# Nucleotide metabolism - Shewanella chilikensis
KEGG pathway schk01232
Organism: Shewanella chilikensis (Prokaryotes > Bacteria > other Gammaproteobacteria > Shewanella)
Genes are placed on KEGG's reference pathway by orthology. The organism may not use every step.
Class: Pathway map

## Deoxyribonucleotide biosynthesis, ADP/GDP/CDP/UDP => dATP/dGTP/dCTP/dUTP (module M00053, complete in this genome)
(1) ADP => dADP. dADP + Thioredoxin disulfide + H2O <=> Thioredoxin + ADP (R02017, EC 1.17.4.1). Catalysed by ribonucleoside-diphosphate reductase alpha chain: nrdA (GII14_11660); ribonucleoside-diphosphate reductase beta chain: nrdB (GII14_11665).
(2) dADP <=> dATP. ATP + dADP <=> ADP + dATP (R01137, EC 2.7.4.6). Catalysed by nucleoside-diphosphate kinase: GII14_14450.
(3) New starting compound: GDP => dGDP. dGDP + Thioredoxin disulfide + H2O <=> GDP + Thioredoxin (R02019, EC 1.17.4.1). Catalysed by ribonucleoside-diphosphate reductase alpha chain: nrdA; ribonucleoside-diphosphate reductase beta chain: nrdB.
(4) dGDP <=> dGTP. ATP + dGDP <=> ADP + dGTP (R01857, EC 2.7.4.6). Catalysed by nucleoside-diphosphate kinase: GII14_14450.
(5) New starting compound: CDP => dCDP. dCDP + Thioredoxin disulfide + H2O <=> Thioredoxin + CDP (R02024, EC 1.17.4.1). Catalysed by ribonucleoside-diphosphate reductase alpha chain: nrdA; ribonucleoside-diphosphate reductase beta chain: nrdB.
(6) dCDP <=> dCTP. ATP + dCDP <=> ADP + dCTP (R02326, EC 2.7.4.6). Catalysed by nucleoside-diphosphate kinase: GII14_14450.
(7) New starting compound: UDP <=> dUDP. dUDP + Thioredoxin disulfide + H2O <=> Thioredoxin + UDP (R02018, EC 1.17.4.1). Catalysed by ribonucleoside-diphosphate reductase alpha chain: nrdA; ribonucleoside-diphosphate reductase beta chain: nrdB.
(8) dUDP <=> dUTP. ATP + dUDP <=> ADP + dUTP (R02331, EC 2.7.4.6). Catalysed by nucleoside-diphosphate kinase: GII14_14450.

## Pyrimidine deoxyribonucleotide biosynthesis, UDP => dTTP (module M00938, complete in this genome)
(1) UDP <=> dUDP. Reaction R02018 (nrdA, nrdB), as in step 7 of module M00053.
(2) dUDP <=> dUTP. Reaction R02331 (GII14_14450), as in step 8 of module M00053.
(3) dUTP => dUMP. dUTP + H2O <=> dUMP + Diphosphate (R02100, EC 3.6.1.23). Catalysed by dUTP diphosphatase: GII14_20060.
(4) dUMP => dTMP. dUMP + 5,10-Methylenetetrahydrofolate <=> Dihydrofolate + dTMP (R02101, EC 2.1.1.45). Catalysed by thymidylate synthase: thyA (GII14_06575).
(5) dTMP => dTDP. ATP + dTMP <=> ADP + dTDP (R02094, EC 2.7.4.9). Catalysed by dTMP kinase: GII14_13135.
(6) dTDP <=> dTTP. ATP + dTDP <=> ADP + dTTP (R02093, EC 2.7.4.6). Catalysed by nucleoside-diphosphate kinase: GII14_14450.

## Guanine ribonucleotide biosynthesis, IMP => GDP,GTP (module M00050, complete in this genome)
(1) IMP => Xanthosine 5'-phosphate. IMP + NAD+ + H2O <=> Xanthosine 5'-phosphate + NADH + H+ (R01130, EC 1.1.1.205). Catalysed by IMP dehydrogenase: guaB (GII14_08455).
(2) Xanthosine 5'-phosphate => GMP. ATP + Xanthosine 5'-phosphate + Ammonia <=> AMP + Diphosphate + GMP (R01230, EC 6.3.5.2). Catalysed by GMP synthase (glutamine-hydrolysing): guaA (GII14_08460). Alternatively: ATP + Xanthosine 5'-phosphate + L-Glutamine + H2O <=> AMP + Diphosphate + GMP + L-Glutamate (R01231, EC 6.3.5.2). Catalysed by GMP synthase (glutamine-hydrolysing): guaA.
(3) GMP <=> GDP. ATP + GMP <=> ADP + GDP (R00332, EC 2.7.4.8). Catalysed by guanylate kinase: GII14_20300.
(4) GDP <=> GTP. ATP + GDP <=> ADP + GTP (R00330, EC 2.7.4.6). Catalysed by nucleoside-diphosphate kinase: GII14_14450.

## Pyrimidine ribonucleotide biosynthesis, UMP => UDP/UTP,CDP/CTP (module M00052, complete in this genome)
(1) UMP <=> UDP. ATP + UMP <=> ADP + UDP (R00158, EC 2.7.4.22). Catalysed by uridylate kinase: pyrH (GII14_15445).
(2) UDP <=> UTP. ATP + UDP <=> ADP + UTP (R00156, EC 2.7.4.6). Catalysed by nucleoside-diphosphate kinase: GII14_14450.
(3) UTP => CTP. ATP + UTP + Ammonia <=> ADP + Orthophosphate + CTP (R00571, EC 6.3.4.2). Catalysed by CTP synthase: GII14_15180. Alternatively: ATP + UTP + L-Glutamine + H2O <=> ADP + Orthophosphate + CTP + L-Glutamate (R00573, EC 6.3.4.2). Catalysed by CTP synthase: GII14_15180.
(4) CTP <=> CDP. ATP + CDP <=> ADP + CTP (R00570, EC 2.7.4.6). Catalysed by nucleoside-diphosphate kinase: GII14_14450.

## Adenine ribonucleotide biosynthesis, IMP => ADP,ATP (module M00049, complete in this genome)
(1) IMP => N6-(1,2-Dicarboxyethyl)-AMP. GTP + IMP + L-Aspartate <=> GDP + Orthophosphate + N6-(1,2-Dicarboxyethyl)-AMP (R01135, EC 6.3.4.4). Catalysed by adenylosuccinate synthase: GII14_03225, GII14_08865.
(2) N6-(1,2-Dicarboxyethyl)-AMP => AMP. N6-(1,2-Dicarboxyethyl)-AMP <=> Fumarate + AMP (R01083, EC 4.3.2.2). Catalysed by adenylosuccinate lyase: purB (GII14_09740).
(3) AMP <=> ADP. ATP + AMP <=> 2 ADP (R00127, EC 2.7.4.3). Catalysed by adenylate kinase: GII14_14350.
(4) ADP <=> ATP. ATP + NDP <=> ADP + Nucleoside triphosphate (R00331, EC 2.7.4.6). Catalysed by nucleoside-diphosphate kinase: GII14_14450.

## Adenine ribonucleotide degradation, AMP => Urate (module M00958, partly present)
(1) AMP => IMP. Reaction R00181. No gene is listed for this step.
(2) IMP => Inosine. IMP + H2O <=> Inosine + Orthophosphate (R01126, EC 3.1.3.5). Catalysed by 5'-nucleotidase: GII14_08400; 5'-nucleotidase: GII14_12630; 5'/3'-nucleotidase: surE (GII14_15150); 5'-nucleotidase / UDP-sugar diphosphatase: ushA (GII14_09375).
(3) From the substrate of step 1: AMP => Adenosine. AMP + H2O <=> Adenosine + Orthophosphate (R00183, EC 3.1.3.5). Catalysed by 5'-nucleotidase: GII14_08400; 5'-nucleotidase: GII14_12630; 5'/3'-nucleotidase: surE; 5'-nucleotidase / UDP-sugar diphosphatase: ushA.
(4) Adenosine => Inosine. Adenosine + H2O <=> Inosine + Ammonia (R01560, EC 3.5.4.4). Catalysed by adenosine deaminase: GII14_00355; purine-nucleoside/S-methyl-5'-thioadenosine phosphorylase / adenosine deaminase: pgeF (GII14_17620).
(5) Inosine <=> Hypoxanthine. Inosine + Orthophosphate <=> Hypoxanthine + alpha-D-Ribose 1-phosphate (R01863, EC 2.4.2.1). Catalysed by purine-nucleoside phosphorylase: deoD (GII14_06235), deoD (GII14_18720); purine-nucleoside/S-methyl-5'-thioadenosine phosphorylase / adenosine deaminase: pgeF.
(6) Hypoxanthine => Xanthine. Reaction R01768 or R01769. No gene is listed for this step.
(7) Xanthine => Urate. Reaction R02103 or R02107. No gene is listed for this step.

## Guanine ribonucleotide degradation, GMP => Urate (module M00959, partly present)
(1) GMP => Guanosine. GMP + H2O <=> Guanosine + Orthophosphate (R01227, EC 3.1.3.5). Catalysed by 5'-nucleotidase: GII14_08400; 5'-nucleotidase: GII14_12630; 5'/3'-nucleotidase: surE; 5'-nucleotidase / UDP-sugar diphosphatase: ushA.
(2) Guanosine <=> Guanine. Guanosine + Orthophosphate <=> Guanine + alpha-D-Ribose 1-phosphate (R02147, EC 2.4.2.1). Catalysed by purine-nucleoside phosphorylase: deoD; purine-nucleoside/S-methyl-5'-thioadenosine phosphorylase / adenosine deaminase: pgeF.
(3) Guanine => Xanthine. Reaction R01676. No gene is listed for this step.
(4) Xanthine => Urate. Reaction R02103 or R02107. No gene is listed for this step.

## Further reactions
  AMP => Adenine. AMP + H2O <=> Adenine + D-Ribose 5-phosphate (R00182, EC 3.2.2.4). Catalysed by pyrimidine/purine-5'-nucleotide nucleosidase: GII14_07125.
  Adenine <=> AMP. AMP + Diphosphate <=> Adenine + 5-Phospho-alpha-D-ribose 1-diphosphate (R00190, EC 2.4.2.7). Catalysed by adenine phosphoribosyltransferase: GII14_14390.
  Hypoxanthine => IMP. IMP + Diphosphate <=> Hypoxanthine + 5-Phospho-alpha-D-ribose 1-diphosphate (R01132, EC 2.4.2.8). Catalysed by hypoxanthine phosphoribosyltransferase: hpt (GII14_17355).
  dGTP => Deoxyguanosine. dGTP + H2O <=> Deoxyguanosine + Triphosphate (R01856, EC 3.1.5.1). Catalysed by dGTPase: dgt (GII14_11060), GII14_11220.
  dGMP => Deoxyguanosine. dGMP + H2O <=> Deoxyguanosine + Orthophosphate (R01968, EC 3.1.3.5, 3.1.3.89). Catalysed by 5'-nucleotidase: GII14_08400; 5'-nucleotidase: GII14_12630; 5'/3'-nucleotidase: surE; 5'-deoxynucleotidase: GII14_11065; 5'-nucleotidase / UDP-sugar diphosphatase: ushA.
  Deoxyguanosine <=> Guanine. Deoxyguanosine + Orthophosphate <=> Guanine + 2-Deoxy-D-ribose 1-phosphate (R01969, EC 2.4.2.1). Catalysed by purine-nucleoside phosphorylase: deoD.
  Guanine => GMP. GMP + Diphosphate <=> Guanine + 5-Phospho-alpha-D-ribose 1-diphosphate (R01229, EC 2.4.2.8). Catalysed by hypoxanthine phosphoribosyltransferase: hpt.
  dGMP <=> dGDP. ATP + dGMP <=> ADP + dGDP (R02090, EC 2.7.4.8). Catalysed by guanylate kinase: GII14_20300.
  CMP => Cytosine. CMP + H2O <=> Cytosine + D-Ribose 5-phosphate (R00510, EC 3.2.2.10). Catalysed by pyrimidine/purine-5'-nucleotide nucleosidase: GII14_07125.
  Uracil => UMP. UMP + Diphosphate <=> Uracil + 5-Phospho-alpha-D-ribose 1-diphosphate (R00966, EC 2.4.2.9). Catalysed by uracil phosphoribosyltransferase: GII14_12615.
  UMP => Uridine. UMP + H2O <=> Uridine + Orthophosphate (R00963, EC 3.1.3.5, 3.1.3.-). Catalysed by 5'-nucleotidase: GII14_08400; 5'-nucleotidase: GII14_12630; 5'/3'-nucleotidase: surE; pyrimidine 5'-nucleotidase: GII14_20275; 5'-nucleotidase / UDP-sugar diphosphatase: ushA.
  Uridine => UMP. ATP + Uridine <=> ADP + UMP (R00964, EC 2.7.1.48). Catalysed by uridine kinase: GII14_13155.
  UMP => Uracil. UMP + H2O <=> Uracil + D-Ribose 5-phosphate (R12955, EC 3.2.2.10). Catalysed by pyrimidine/purine-5'-nucleotide nucleosidase: GII14_07125.
  Uridine => UMP. GTP + Uridine <=> GDP + UMP (R00968, EC 2.7.1.48). Catalysed by uridine kinase: GII14_13155.
  Uridine => Uracil. Uridine + H2O <=> Uracil + D-Ribose (R01080, EC 3.2.2.3, 3.2.2.8). Catalysed by pyrimidine-specific ribonucleoside hydrolase: rihA (GII14_17805).
  Uridine <=> Uracil. Uridine + Orthophosphate <=> Uracil + alpha-D-Ribose 1-phosphate (R01876, EC 2.4.2.3). Catalysed by uridine phosphorylase: GII14_01750, GII14_18915.
  CMP => Cytidine. CMP + H2O <=> Cytidine + Orthophosphate (R00511, EC 3.1.3.5, 3.1.3.-). Catalysed by 5'-nucleotidase: GII14_08400; 5'-nucleotidase: GII14_12630; 5'/3'-nucleotidase: surE; pyrimidine 5'-nucleotidase: GII14_20275; 5'-nucleotidase / UDP-sugar diphosphatase: ushA.
  Cytidine => CMP. ATP + Cytidine <=> ADP + CMP (R00513, EC 2.7.1.48). Catalysed by uridine kinase: GII14_13155.
  CMP <=> CDP. ATP + CMP <=> ADP + CDP (R00512, EC 2.7.4.25). Catalysed by CMP/dCMP kinase: GII14_11625.
  Cytidine => CMP. GTP + Cytidine <=> GDP + CMP (R00517, EC 2.7.1.48). Catalysed by uridine kinase: GII14_13155.
  Cytidine => Uridine. Cytidine + H2O <=> Uridine + Ammonia (R01878, EC 3.5.4.5). Catalysed by cytidine deaminase: cdd (GII14_12515).
  Cytidine => Cytosine. Cytidine + H2O <=> Cytosine + D-Ribose (R02137, EC 3.2.2.8). Catalysed by pyrimidine-specific ribonucleoside hydrolase: rihA.
  dUMP => dUDP. ATP + dUMP <=> ADP + dUDP (R02098, EC 2.7.4.9). Catalysed by dTMP kinase: GII14_13135.
  dUMP => Deoxyuridine. dUMP + H2O <=> Deoxyuridine + Orthophosphate (R02102, EC 3.1.3.5, 3.1.3.89, 3.1.3.-). Catalysed by 5'-nucleotidase: GII14_08400; 5'-nucleotidase: GII14_12630; 5'/3'-nucleotidase: surE; 5'-deoxynucleotidase: GII14_11065; pyrimidine 5'-nucleotidase: GII14_20275; 5'-nucleotidase / UDP-sugar diphosphatase: ushA.
  Deoxyuridine => dUMP. ATP + Deoxyuridine <=> ADP + dUMP (R02099, EC 2.7.1.21). Catalysed by thymidine kinase: GII14_15270.
  dCMP => Deoxycytidine. dCMP + H2O <=> Deoxycytidine + Orthophosphate (R01664, EC 3.1.3.5, 3.1.3.89, 3.1.3.-). Catalysed by 5'-nucleotidase: GII14_08400; 5'-nucleotidase: GII14_12630; 5'/3'-nucleotidase: surE; 5'-deoxynucleotidase: GII14_11065; pyrimidine 5'-nucleotidase: GII14_20275; 5'-nucleotidase / UDP-sugar diphosphatase: ushA.
  dCMP <=> dCDP. ATP + dCMP <=> ADP + dCDP (R01665, EC 2.7.4.25). Catalysed by CMP/dCMP kinase: GII14_11625.
  Deoxycytidine => Deoxyuridine. Deoxycytidine + H2O <=> Deoxyuridine + Ammonia (R02485, EC 3.5.4.5). Catalysed by cytidine deaminase: cdd.
  dCTP => dUTP. dCTP + H2O <=> dUTP + Ammonia (R02325, EC 3.5.4.13). Catalysed by dCTP deaminase: GII14_13150.
  dTMP => Thymidine. dTMP + H2O <=> Thymidine + Orthophosphate (R01569, EC 3.1.3.5, 3.1.3.89, 3.1.3.-). Catalysed by 5'-nucleotidase: GII14_08400; 5'-nucleotidase: GII14_12630; 5'/3'-nucleotidase: surE; 5'-deoxynucleotidase: GII14_11065; pyrimidine 5'-nucleotidase: GII14_20275; 5'-nucleotidase / UDP-sugar diphosphatase: ushA.
  Thymidine => dTMP. ATP + Thymidine <=> ADP + dTMP (R01567, EC 2.7.1.21). Catalysed by thymidine kinase: GII14_15270.
  dTMP => Thymine. dTMP + H2O <=> Thymine + 2-Deoxy-D-ribose 1-phosphate (R12956, EC 3.2.2.10). Catalysed by pyrimidine/purine-5'-nucleotide nucleosidase: GII14_07125.
  Thymidine <=> Thymine. Thymidine + Orthophosphate <=> Thymine + 2-Deoxy-D-ribose 1-phosphate (R01570, EC 2.4.2.4). Catalysed by thymidine phosphorylase: deoA (GII14_06225).
  dTTP => dTMP. dTTP + H2O <=> dTMP + Diphosphate (R11323, EC 3.6.1.9, 3.6.1.-). Catalysed by nucleoside triphosphate diphosphatase: mazG (GII14_15185); nucleoside triphosphate pyrophosphatase: GII14_19280.
  Inosine <=> IMP. ATP + Inosine <=> ADP + IMP (R01131, EC 2.7.1.73). Catalysed by inosine kinase: GII14_14340.
  Adenosine <=> Adenine. Adenosine + Orthophosphate <=> Adenine + alpha-D-Ribose 1-phosphate (R01561, EC 2.4.2.1). Catalysed by purine-nucleoside phosphorylase: deoD; purine-nucleoside/S-methyl-5'-thioadenosine phosphorylase / adenosine deaminase: pgeF.
  Xanthine => Xanthosine 5'-phosphate. Xanthosine 5'-phosphate + Diphosphate <=> Xanthine + 5-Phospho-alpha-D-ribose 1-diphosphate (R02142, EC 2.4.2.8). Catalysed by hypoxanthine phosphoribosyltransferase: hpt.
  Xanthosine 5'-phosphate => Xanthosine. Xanthosine 5'-phosphate + H2O <=> Xanthosine + Orthophosphate (R02719, EC 3.1.3.5). Catalysed by 5'-nucleotidase: GII14_08400; 5'-nucleotidase: GII14_12630; 5'/3'-nucleotidase: surE; 5'-nucleotidase / UDP-sugar diphosphatase: ushA.
  Xanthosine <=> Xanthine. Xanthosine + Orthophosphate <=> Xanthine + alpha-D-Ribose 1-phosphate (R02297, EC 2.4.2.1). Catalysed by purine-nucleoside phosphorylase: deoD.
  ATP => AMP. ATP + H2O <=> AMP + Diphosphate (R00087, EC 3.6.1.9). Catalysed by nucleoside triphosphate diphosphatase: mazG.
  ATP => dATP. ATP + Formate <=> dATP + CO2 + H2O (R11634, EC 1.1.98.6). Catalysed by ribonucleoside-triphosphate reductase (formate): nrdD (GII14_09245).
  GTP => GMP. GTP + H2O <=> GMP + Diphosphate (R00426, EC 3.6.1.9). Catalysed by nucleoside triphosphate diphosphatase: mazG.
  GTP => dGTP. GTP + Formate <=> dGTP + CO2 + H2O (R11633, EC 1.1.98.6). Catalysed by ribonucleoside-triphosphate reductase (formate): nrdD.
  UTP => UMP. UTP + H2O <=> UMP + Diphosphate (R00662, EC 3.6.1.9, 3.6.1.-). Catalysed by nucleoside triphosphate diphosphatase: mazG; nucleoside triphosphate pyrophosphatase: GII14_19280; UTP pyrophosphatase: GII14_09220.
  UTP => dUTP. UTP + Formate <=> dUTP + CO2 + H2O (R11635, EC 1.1.98.6). Catalysed by ribonucleoside-triphosphate reductase (formate): nrdD.
  CTP => CMP. CTP + H2O <=> CMP + Diphosphate (R00515, EC 3.6.1.9, 3.6.1.-). Catalysed by nucleoside triphosphate diphosphatase: mazG; nucleoside triphosphate pyrophosphatase: GII14_19280.
  CTP => dCTP. CTP + Formate <=> dCTP + CO2 + H2O (R11636, EC 1.1.98.6). Catalysed by ribonucleoside-triphosphate reductase (formate): nrdD.
  Guanosine <=> GMP. ATP + Guanosine <=> ADP + GMP (R01228, EC 2.7.1.73). Catalysed by inosine kinase: GII14_14340.
  XTP => Xanthosine 5'-phosphate. XTP + H2O <=> Xanthosine 5'-phosphate + Diphosphate (R02720, EC 3.6.1.66). Catalysed by XTP/dITP diphosphohydrolase: rdgB (GII14_16095).
  dIDP <=> dITP. ATP + dIDP <=> ADP + dITP (R03530, EC 2.7.4.6). Catalysed by nucleoside-diphosphate kinase: GII14_14450.
  dITP => 2'-Deoxyinosine 5'-phosphate. dITP + H2O <=> 2'-Deoxyinosine 5'-phosphate + Diphosphate (R03531, EC 3.6.1.66). Catalysed by XTP/dITP diphosphohydrolase: rdgB.
  2'-Deoxyinosine 5'-phosphate => Deoxyinosine. 2'-Deoxyinosine 5'-phosphate + H2O <=> Deoxyinosine + Orthophosphate (R12958, EC 3.1.3.5, 3.1.3.89). Catalysed by 5'-nucleotidase: GII14_08400; 5'-nucleotidase: GII14_12630; 5'/3'-nucleotidase: surE; 5'-deoxynucleotidase: GII14_11065; 5'-nucleotidase / UDP-sugar diphosphatase: ushA.
  Deoxyinosine <=> Hypoxanthine. Deoxyinosine + Orthophosphate <=> Hypoxanthine + 2-Deoxy-D-ribose 1-phosphate (R02748, EC 2.4.2.1). Catalysed by purine-nucleoside phosphorylase: deoD.
  XTP => XDP. XTP + H2O <=> XDP + Orthophosphate (R12589, EC 3.6.1.73). Catalysed by inosine/xanthosine triphosphatase: yjjX (GII14_17565).
  ITP => IDP. ITP + H2O <=> IDP + Orthophosphate (R00719, EC 3.6.1.73). Catalysed by inosine/xanthosine triphosphatase: yjjX.
  IDP <=> ITP. ATP + IDP <=> ADP + ITP (R00722, EC 2.7.4.6). Catalysed by nucleoside-diphosphate kinase: GII14_14450.
  dAMP <=> dADP. ATP + dAMP <=> ADP + dADP (R01547, EC 2.7.4.3). Catalysed by adenylate kinase: GII14_14350.
  dAMP => Deoxyadenosine. dAMP + H2O <=> Deoxyadenosine + Orthophosphate (R02088, EC 3.1.3.5, 3.1.3.89). Catalysed by 5'-nucleotidase: GII14_08400; 5'-nucleotidase: GII14_12630; 5'/3'-nucleotidase: surE; 5'-deoxynucleotidase: GII14_11065; 5'-nucleotidase / UDP-sugar diphosphatase: ushA.
  Deoxyadenosine => Deoxyinosine. Deoxyadenosine + H2O <=> Deoxyinosine + Ammonia (R02556, EC 3.5.4.4). Catalysed by adenosine deaminase: GII14_00355.
  Deoxyadenosine <=> Adenine. Deoxyadenosine + Orthophosphate <=> Adenine + 2-Deoxy-D-ribose 1-phosphate (R02557, EC 2.4.2.1). Catalysed by purine-nucleoside phosphorylase: deoD.

## Modules complete in this genome
  Adenine ribonucleotide biosynthesis, IMP => ADP,ATP (M00049)
  Guanine ribonucleotide biosynthesis, IMP => GDP,GTP (M00050)
  Pyrimidine ribonucleotide biosynthesis, UMP => UDP/UTP,CDP/CTP (M00052)
  Deoxyribonucleotide biosynthesis, ADP/GDP/CDP/UDP => dATP/dGTP/dCTP/dUTP (M00053)
  Pyrimidine deoxyribonucleotide biosynthesis, UDP => dTTP (M00938)
